Biosynthesis of ansamycins in Lactobacillus plantarum (strain ATCC BAA-793 / NCIMB 8826 / WCFS1)
Subsystem of Path2Models BMID000000141951, a genome-scale metabolic model of Lactobacillus plantarum (strain ATCC BAA-793 / NCIMB 8826 / WCFS1). It holds 1 reaction and 3 genes.
The model assigns no subsystems; reactions are grouped by the KEGG pathway of their KEGG reaction, so a group may be only a fragment of its pathway. Arrows are two-way because the pipeline did not curate directions.

- sedoheptulose 7-phosphate(2-) + 1-deoxy-1-imino-D-erythrose 4-phosphate <=> 3-amino-3-deoxy-D-fructose 6-phosphate + D-ribose 5-phosphate in the intracellular. sedoheptulose-7-phosphate:D-glyceraldehyde-3-phosphate glycolaldehydetransferase (EC 2.2.1.-, 2.2.1.1), encoded by lp_1083 or lp_3135 or lp_3538. KEGG R06590.